One subsystem of Paracoccus_lumpedNitrification_completeMedia (Riemer1818/cattlelyst_models_2021), a genome-scale metabolic model of Paracoccus denitrificans: 17 reactions and 37 genes.
The model file names no subsystems; reactions are grouped by the subsystem or pathway that their identifiers have in BiGG, VMH, KEGG or MetaCyc, so a group may be only a fragment of its pathway.

1. (3R)-3-Hydroxybutanoyl-CoA hydro-lyase, EC 4.2.1.55
   (R)-3-Hydroxybutanoyl-CoA <=> H2O + Crotonyl-CoA  (cytosol_0)
   Genes: fig|266.10.peg.2865

2. N,N-Dimethylformamide amidohydrolase, EC 3.5.1.56
   H2O + DMF <=> Formate + (CH3)2NH  (cytosol_0)
   Genes: fig|266.10.peg.3416 or fig|266.10.peg.298

3. Formate:NAD+ oxidoreductase, EC 1.17.1.9, 1.2.1.2
   NAD + Formate => NADH + CO2  (cytosol_0)
   Genes: fig|266.10.peg.2085 or fig|266.10.peg.2593 or fig|266.10.peg.2594 or fig|266.10.peg.2591 or fig|266.10.peg.2592 or fig|266.10.peg.350

4. Glycerate NAD plus oxidoreductase, EC 1.1.1.60
   NAD + Glycerate <=> NADH + H+ + Tartronate semialdehyde  (cytosol_0)
   Genes: fig|266.10.peg.2078 or fig|266.10.peg.2078

5. hydroxypyruvate aldose ketose isomerase, EC 5.3.1.22
   Hydroxypyruvate <=> Tartronate semialdehyde  (cytosol_0)
   Genes: fig|266.10.peg.3389 or fig|266.10.peg.1970

6. Glycerate NADP plus oxidoreductase, EC 1.1.1.60
   NADP + Glycerate <=> NADPH + H+ + Tartronate semialdehyde  (cytosol_0)
   Genes: fig|266.10.peg.2078 or fig|266.10.peg.2078

7. isocitrate glyoxylate lyase succinate forming, EC 4.1.3.1
   Isocitrate <=> Succinate + Glyoxalate  (cytosol_0)
   Genes: fig|266.10.peg.1877

8. Glycolate:NADP+ oxidoreductase, EC 1.1.1.26, 1.1.1.79
   NADP + Glycolate <=> NADPH + Glyoxalate + H+  (cytosol_0)
   Genes: fig|266.10.peg.1404 and fig|266.10.peg.1404

9. Glycolate:NAD+ oxidoreductase, EC 1.1.1.26, 1.1.1.29, 1.1.99.14
   NAD + Glycolate <=> NADH + Glyoxalate + H+  (cytosol_0)
   Genes: (fig|266.10.peg.1404 and fig|266.10.peg.1404) or fig|266.10.peg.1404

10. 4 hydroxy 2 oxoglutarate glyoxylate lyase pyruvate forming, EC 4.1.3.16, 4.1.3.42
   4-Hydroxy-2-oxoglutarate <=> Pyruvate + Glyoxalate  (cytosol_0)
   Genes: (fig|266.10.peg.3096 and fig|266.10.peg.3096) or fig|266.10.peg.3096

11. rxn03440, EC 4.2.1.148
   L-erythro-3-Methylmalyl-CoA <=> H2O + Mesaconyl-CoA  (cytosol_0)
   Genes: fig|266.10.peg.2053 or fig|266.10.peg.657 or fig|266.10.peg.255 or fig|266.10.peg.3361 or fig|266.10.peg.3257 or fig|266.10.peg.2924 or fig|266.10.peg.2321

12. Oxalate:CoA ligase (AMP-forming), EC 6.2.1.8
   ATP + CoA + Oxalate <=> PPi + AMP + Oxalyl-CoA  (cytosol_0)
   Genes: fig|266.10.peg.3208

13. 10-Formyltetrahydrofolate amidohydrolase, EC 3.5.1.10
   H2O + 10-Formyltetrahydrofolate => Formate + H+ + Tetrahydrofolate  (cytosol_0)
   Genes: fig|266.10.peg.103 or fig|266.10.peg.3274 or fig|266.10.peg.2265 or fig|266.10.peg.4616

14. glycine synthase, EC 1.4.4.2, 1.8.1.4, 2.1.2.10
   NAD + Glycine + Tetrahydrofolate <=> NADH + CO2 + NH3 + 5-10-Methylenetetrahydrofolate  (cytosol_0)
   Genes: fig|266.10.peg.1998

15. 2-Phosphoglycolate phosphohydrolase, EC 3.1.3.18
   H2O + 2-Phosphoglycolate => Phosphate + Glycolate  (cytosol_0)
   Genes: fig|266.10.peg.2102 or fig|266.10.peg.4163

16. Glycolate oxygen 2 oxidoreductase, EC 1.1.3.15
   O2 + Glycolate => H2O2 + Glyoxalate  (cytosol_0)
   Genes: unknown gene and fig|266.10.peg.3552

17. hydroxypyruvate carboxy lyase glycolaldehyde forming, EC 4.1.1.40
   H+ + Hydroxypyruvate <=> CO2 + Glycolaldehyde  (cytosol_0)
   Genes: fig|266.10.peg.3255 or fig|266.10.peg.4897 or fig|266.10.peg.5013 or fig|266.10.peg.443 or fig|266.10.peg.4899 or fig|266.10.peg.5012

Subsystem: Glyoxylate and dicarboxylate metabolism